One subsystem of Lactobacillus plantarum strain LL441 (Tjmoutinho/Lactobacillus), a genome-scale metabolic model of Lactiplantibacillus plantarum: 43 reactions and 44 genes.
The model file names no subsystems; reactions are grouped by the subsystem or pathway that their identifiers have in BiGG, VMH, KEGG or MetaCyc, so a group may be only a fragment of its pathway.

1. ATP:CMP phosphotransferase, EC 2.7.4.14, 2.7.4.25
   ATP + CMP + H+ <=> ADP + CDP  (cytosol)
   Genes: 1590_._309_._peg_._1882

2. 2'-Deoxycytidine diphosphate:oxidized-thioredoxin 2'-oxidoreductase, EC 1.17.4.1
   CDP + trdrd => H2O + dCDP + trdox  (cytosol)
   Genes: (1590_._309_._peg_._128 or 1590_._309_._peg_._730) and (1590_._309_._peg_._2485 or 1590_._309_._peg_._729) and (1590_._309_._peg_._2486 or 1590_._309_._peg_._727)

3. ATP:dCDP phosphotransferase, EC 2.7.4.6
   ATP + dCDP <=> ADP + dCTP  (cytosol)
   Genes: 1590_._309_._peg_._31

4. ATP:dCMP phosphotransferase, EC 2.7.4.14, 2.7.4.25
   ATP + H+ + dCMP <=> ADP + dCDP  (cytosol)
   Genes: 1590_._309_._peg_._1882

5. NADPH:oxidized-thioredoxin oxidoreductase, EC 1.6.4.5, 1.8.1.9
   NADPH + H+ + trdox <=> NADP + trdrd  (cytosol)
   Genes: 1590_._309_._peg_._2069 or 1590_._309_._peg_._3243

6. 2'-Deoxyuridine 5'-triphosphate:oxydized-thioredoxin 2'-oxidoreductase, EC 1.17.4.2
   CTP + trdrd => H2O + dCTP + trdox  (cytosol)
   Genes: 1590_._309_._peg_._1809 or 1590_._309_._peg_._733

7. 2'-Deoxyuridine 5'-triphosphate:oxydized-thioredoxin 2'-oxidoreductase, EC 1.17.4.2
   UTP + trdrd => H2O + dUTP + trdox  (cytosol)
   Genes: 1590_._309_._peg_._1809 or 1590_._309_._peg_._733

8. ATP:dUDP phosphotransferase, EC 2.7.4.6
   ATP + dUDP <=> ADP + dUTP  (cytosol)
   Genes: 1590_._309_._peg_._31

9. dUTP nucleotidohydrolase, EC 3.6.1.19, 3.6.1.23
   H2O + dUTP => PPi + 2 H+ + dUMP  (cytosol)
   Genes: 1590_._309_._peg_._2509 or 1590_._309_._peg_._990

10. ATP:deoxyuridine 5'-phosphotransferase, EC 2.7.1.21
   ATP + Deoxyuridine <=> ADP + H+ + dUMP  (cytosol)
   Genes: 1590_._309_._peg_._2116

11. ATP:dUMP phosphotransferase, EC 2.7.4.4, 2.7.4.9
   ATP + H+ + dUMP <=> ADP + dUDP  (cytosol)
   Genes: 1590_._309_._peg_._3078

12. 5,10-Methylenetetrahydrofolate:dUMP C-methyltransferase, EC 2.1.1.45
   5-10-Methylenetetrahydrofolate + dUMP => dTMP + Dihydrofolate  (cytosol)
   Genes: 1590_._309_._peg_._1893

13. ATP:thymidine 5'-phosphotransferase, EC 2.7.1.21
   ATP + Thymidine <=> ADP + H+ + dTMP  (cytosol)
   Genes: 1590_._309_._peg_._2116

14. ATP:dTMP phosphotransferase, EC 2.7.4.12, 2.7.4.13, 2.7.4.9
   ATP + H+ + dTMP <=> ADP + dTDP  (cytosol)
   Genes: 1590_._309_._peg_._2476

15. ATP:dTDP phosphotransferase, EC 2.7.4.6
   ATP + dTDP <=> ADP + TTP  (cytosol)
   Genes: 1590_._309_._peg_._31

16. 2'-Deoxyuridine 5'-diphosphate:oxidized-thioredoxin 2'-oxidoreductase, EC 1.17.4.1
   UDP + trdrd => H2O + dUDP + trdox  (cytosol)
   Genes: (1590_._309_._peg_._128 or 1590_._309_._peg_._730) and (1590_._309_._peg_._2485 or 1590_._309_._peg_._729) and (1590_._309_._peg_._2486 or 1590_._309_._peg_._727)

17. ATP:CDP phosphotransferase, EC 2.7.4.6
   ATP + CDP <=> ADP + CTP  (cytosol)
   Genes: 1590_._309_._peg_._31

18. UTP:ammonia ligase(ADP-forming), EC 6.3.4.2
   ATP + NH3 + UTP <=> ADP + Phosphate + CTP + 2 H+  (cytosol)
   Genes: 1590_._309_._peg_._2324 or 1590_._309_._peg_._1772

19. dCMP aminohydrolase, EC 3.5.4.12
   H2O + H+ + dCMP => NH3 + dUMP  (cytosol)
   Genes: 1590_._309_._peg_._1686

20. Orotidine-5'-phosphate:diphosphate phospho-alpha-D-ribosyl-transferase, EC 2.4.2.10
   PRPP + Orotate => PPi + H+ + Orotidylic acid  (cytosol)
   Genes: 1590_._309_._peg_._147 or 1590_._309_._peg_._427

21. orotidine-5'-phosphate carboxy-lyase (UMP-forming), EC 4.1.1.23
   H+ + Orotidylic acid => CO2 + UMP  (cytosol)
   Genes: 1590_._309_._peg_._148

22. GTP:uridine 5'-phosphotransferase, EC 2.7.1.48
   GTP + Uridine <=> GDP + H+ + UMP  (cytosol)
   Genes: 1590_._309_._peg_._3125

23. ATP:UMP phosphotransferase, EC 2.7.4.14, 2.7.4.22, 2.7.4.4
   ATP + H+ + UMP <=> ADP + UDP  (cytosol)
   Genes: 1590_._309_._peg_._1577 or 1590_._309_._peg_._3078

24. ATP:uridine 5'-phosphotransferase, EC 2.7.1.48
   ATP + Uridine <=> ADP + H+ + UMP  (cytosol)
   Genes: 1590_._309_._peg_._3125

25. ITP:uridine 5'-phosphotransferase, EC 2.7.1.48
   ITP + Uridine <=> H+ + IDP + UMP  (cytosol)
   Genes: 1590_._309_._peg_._3125

26. ITP:cytidine 5'-phosphotransferase, EC 2.7.1.48
   ITP + Cytidine <=> CMP + H+ + IDP  (cytosol)
   Genes: 1590_._309_._peg_._1882

27. (S)-Dihydroorotate amidohydrolase, EC 3.5.2.3
   H2O + S-Dihydroorotate <=> H+ + N-Carbamoyl-L-aspartate  (cytosol)
   Genes: 1590_._309_._peg_._152

28. GTP:cytidine 5'-phosphotransferase, EC 2.7.1.-, 2.7.1.48
   GTP + Cytidine <=> GDP + CMP + H+  (cytosol)
   Genes: 1590_._309_._peg_._3125

29. 2',3'-Cyclic CMP 3'-nucleotidohydrolase, EC 3.1.4.16
   H2O + 2',3'-Cyclic CMP => H+ + 3'-CMP  (cytosol)
   Genes: 1590_._309_._peg_._984

30. 5,6-Dihydrouracil:NAD+ oxidoreductase, EC 1.3.1.1
   NAD + Hydrouracil <=> NADH + H+ + Uracil  (cytosol)
   Genes: 1590_._309_._peg_._1283

31. uracil hydro-lyase (adding D-ribose 5-phosphate;pseudouridine-5'-phosphate-forming), EC 3.2.-.-, 4.2.1.70
   Uracil + ribose-5-phosphate => H2O + Pseudouridine 5'-phosphate  (cytosol)
   Genes: 1590_._309_._peg_._1877 and 1590_._309_._peg_._1972 and 1590_._309_._peg_._2696

32. UMP:diphosphate phospho-alpha-D-ribosyltransferase, EC 2.4.2.9
   Uracil + PRPP => PPi + H+ + UMP  (cytosol)
   Genes: (1590_._309_._peg_._154 or 1590_._309_._peg_._1971) and 1590_._309_._peg_._2121

33. Uridine:phosphate alpha-D-ribosyltransferase, EC 2.4.2.2, 2.4.2.3
   Phosphate + Uridine <=> Uracil + Ribose 1-phosphate  (cytosol)
   Genes: 1590_._309_._peg_._1456

34. 2',3'-Cyclic UMP 3'-nucleotidohydrolase, EC 3.1.4.16
   H2O + 2',3'-Cyclic UMP => H+ + 3'-UMP  (cytosol)
   Genes: 1590_._309_._peg_._984

35. hydrogen-carbonate:L-glutamine amido-ligase (ADP-forming, carbamate-phosphorylating), EC 6.3.5.5
   H2O + 2 ATP + L-Glutamine + H2CO3 => 2 ADP + Phosphate + L-Glutamate + 2 H+ + Carbamoylphosphate  (cytosol)
   Genes: (1590_._309_._peg_._150 or 1590_._309_._peg_._1968 or 1590_._309_._peg_._881) and (1590_._309_._peg_._151 or 1590_._309_._peg_._1970 or 1590_._309_._peg_._880)

36. Carbamoyl-phosphate:L-aspartate carbamoyltransferase, EC 2.1.3.2
   L-Aspartate + Carbamoylphosphate => Phosphate + H+ + N-Carbamoyl-L-aspartate  (cytosol)
   Genes: 1590_._309_._peg_._153

37. ATP:cytidine 5'-phosphotransferase, EC 2.7.1.-, 2.7.1.213, 2.7.1.48
   ATP + Cytidine <=> ADP + CMP + H+  (cytosol)
   Genes: 1590_._309_._peg_._3125

38. Deoxycytidine aminohydrolase, EC 3.5.4.14, 3.5.4.5
   H2O + H+ + Deoxycytidine => NH3 + Deoxyuridine  (cytosol)
   Genes: 1590_._309_._peg_._3091

39. Cytidine aminohydrolase, EC 3.5.4.5
   H2O + H+ + Cytidine => NH3 + Uridine  (cytosol)
   Genes: 1590_._309_._peg_._3091

40. 5,6-Dihydrothymine:NAD+ oxidoreductase, EC 1.3.1.1
   NAD + Dihydrothymine <=> NADH + H+ + Thymine  (cytosol)
   Genes: 1590_._309_._peg_._1283

41. ATP:UDP phosphotransferase, EC 2.7.4.6
   ATP + UDP <=> ADP + UTP  (cytosol)
   Genes: 1590_._309_._peg_._31

42. UTP:L-glutamine amido-ligase (ADP-forming), EC 6.3.4.2
   H2O + ATP + L-Glutamine + UTP => ADP + Phosphate + L-Glutamate + CTP + 2 H+  (cytosol)
   Genes: 1590_._309_._peg_._2324 or 1590_._309_._peg_._1772

43. UTP:cytidine 5'-phosphotransferase, EC 2.7.1.48
   UTP + Cytidine <=> UDP + CMP + H+  (cytosol)
   Genes: 1590_._309_._peg_._3125

Subsystem: Pyrimidine metabolism